Glycerophospholipid metabolism in Saccharomyces cerevisiae S288C (part 1 of 4)
Subsystem of The Consensus Genome-Scale Metabolic Model of Yeast (hongzhonglu/digital_cell_course), a genome-scale metabolic model of Saccharomyces cerevisiae S288C. It holds 356 reactions and 23 genes.

1. choline kinase, EC 2.7.1.32
   ATP + choline -> ADP + choline phosphate + H+  (cytoplasm)
   Genes: CKI1 [YLR133W]
   Evidence: PMID 10329685

2. choline phosphate cytididyltransferase, EC 2.7.7.15
   choline phosphate + CTP + H+ -> CDP-choline + diphosphate  (cytoplasm)
   Genes: PCT1 [YGR202C]

3. ethanolamine kinase, EC 2.7.1.32, 2.7.1.82
   ATP + ethanolamine -> ADP + H+ + O-phosphoethanolamine  (cytoplasm)
   Genes: EKI1 [YDR147W] or CKI1 [YLR133W]
   Evidence: PMID 9506987

4. phosphoethanolamine cytidyltransferase, EC 2.7.7.14
   CTP + H+ + O-phosphoethanolamine -> CDP-ethanolamine + diphosphate  (cytoplasm)
   Genes: ECT1 [YGR007W]

5. glycerol-3-phosphate dehydrogenase (fad), EC 1.1.5.3
   FAD + glycerol 3-phosphate + H+ -> dihydroxyacetone phosphate + FADH2  (mitochondrion)
   Genes: GUT2 [YIL155C]
   Note: model.S(606,384) curated (PR #222)

6. glycerol-3-phosphate dehydrogenase (NAD), EC 1.1.1.8
   dihydroxyacetone phosphate + H+ + NADH -> glycerol 3-phosphate + NAD  (cytoplasm)
   Genes: GPD1 [YDL022W] or GPD2 [YOL059W]
   Evidence: PMID 8196651

7. acyl dhap reductase (16:0), ER membrane, EC 1.1.1.101
   H+ + NADPH + acylglycerone phosphate (16:0) -> NADP(+) + 1-acyl-sn-glycerol 3-phosphate (16:0)  (endoplasmic reticulum membrane)
   Genes: AYR1 [YIL124W]
   Evidence: PMID 22345606

8. acyl dhap reductase (16:1), ER membrane, EC 1.1.1.101
   H+ + NADPH + acylglycerone phosphate (16:1) -> NADP(+) + 1-acyl-sn-glycerol 3-phosphate (16:1)  (endoplasmic reticulum membrane)
   Genes: AYR1 [YIL124W]
   Evidence: PMID 22345606

9. acyl dhap reductase (18:0), ER membrane, EC 1.1.1.101
   H+ + NADPH + acylglycerone phosphate (18:0) -> NADP(+) + 1-acyl-sn-glycerol 3-phosphate (18:0)  (endoplasmic reticulum membrane)
   Genes: AYR1 [YIL124W]
   Evidence: PMID 22345606

10. acyl dhap reductase (18:1), ER membrane, EC 1.1.1.101
   H+ + NADPH + acylglycerone phosphate (18:1) -> NADP(+) + 1-acyl-sn-glycerol 3-phosphate (18:1)  (endoplasmic reticulum membrane)
   Genes: AYR1 [YIL124W]
   Evidence: PMID 22345606

11. acyl dhap reductase (16:0), lipid particle, EC 1.1.1.101
   H+ + acylglycerone phosphate (16:0) + NADPH -> 1-acyl-sn-glycerol 3-phosphate (16:0) + NADP(+)  (lipid particle)
   Genes: AYR1 [YIL124W]
   Evidence: PMID 22345606

12. acyl dhap reductase (16:1), lipid particle, EC 1.1.1.101
   H+ + acylglycerone phosphate (16:1) + NADPH -> 1-acyl-sn-glycerol 3-phosphate (16:1) + NADP(+)  (lipid particle)
   Genes: AYR1 [YIL124W]
   Evidence: PMID 22345606

13. acyl dhap reductase (18:0), lipid particle, EC 1.1.1.101
   H+ + acylglycerone phosphate (18:0) + NADPH -> 1-acyl-sn-glycerol 3-phosphate (18:0) + NADP(+)  (lipid particle)
   Genes: AYR1 [YIL124W]
   Evidence: PMID 22345606

14. acyl dhap reductase (18:1), lipid particle, EC 1.1.1.101
   H+ + acylglycerone phosphate (18:1) + NADPH -> 1-acyl-sn-glycerol 3-phosphate (18:1) + NADP(+)  (lipid particle)
   Genes: AYR1 [YIL124W]
   Evidence: PMID 22345606

15. CDP-diacylglycerol synthase (1-16:0, 2-16:1), ER membrane, EC 2.7.7.41
   H+ + phosphatidate (1-16:0, 2-16:1) + CTP <-> diphosphate + CDP-diacylglycerol (1-16:0, 2-16:1)  (endoplasmic reticulum membrane)
   Genes: CDS1 [YBR029C]
   Evidence: PMID 22345606

16. PS synthase (1-16:0, 2-16:1), ER membrane, EC 2.7.8.8
   CDP-diacylglycerol (1-16:0, 2-16:1) + L-serine -> 2 H+ + CMP + phosphatidyl-L-serine (1-16:0, 2-16:1)  (endoplasmic reticulum membrane)
   Genes: CHO1 [YER026C]
   Evidence: PMID 22345606
   Note: model.S(1281,1138) curated (PR #222)

17. CDP-diacylglycerol synthase (1-16:1, 2-16:1), ER membrane, EC 2.7.7.41
   H+ + phosphatidate (1-16:1, 2-16:1) + CTP <-> diphosphate + CDP-diacylglycerol (1-16:1, 2-16:1)  (endoplasmic reticulum membrane)
   Genes: CDS1 [YBR029C]
   Evidence: PMID 22345606

18. PS synthase (1-16:1, 2-16:1), ER membrane, EC 2.7.8.8
   CDP-diacylglycerol (1-16:1, 2-16:1) + L-serine -> 2 H+ + CMP + phosphatidyl-L-serine (1-16:1, 2-16:1)  (endoplasmic reticulum membrane)
   Genes: CHO1 [YER026C]
   Evidence: PMID 22345606
   Note: model.S(1281,1139) curated (PR #222)

19. CDP-diacylglycerol synthase (1-18:0, 2-16:1), ER membrane, EC 2.7.7.41
   H+ + phosphatidate (1-18:0, 2-16:1) + CTP <-> diphosphate + CDP-diacylglycerol (1-18:0, 2-16:1)  (endoplasmic reticulum membrane)
   Genes: CDS1 [YBR029C]
   Evidence: PMID 22345606

20. PS synthase (1-18:0, 2-16:1), ER membrane, EC 2.7.8.8
   CDP-diacylglycerol (1-18:0, 2-16:1) + L-serine -> 2 H+ + CMP + phosphatidyl-L-serine (1-18:0, 2-16:1)  (endoplasmic reticulum membrane)
   Genes: CHO1 [YER026C]
   Evidence: PMID 22345606
   Note: model.S(1281,1140) curated (PR #222)

21. CDP-diacylglycerol synthase (1-18:1, 2-16:1), ER membrane, EC 2.7.7.41
   H+ + phosphatidate (1-18:1, 2-16:1) + CTP <-> diphosphate + CDP-diacylglycerol (1-18:1, 2-16:1)  (endoplasmic reticulum membrane)
   Genes: CDS1 [YBR029C]
   Evidence: PMID 22345606

22. PS synthase (1-18:1, 2-16:1), ER membrane, EC 2.7.8.8
   CDP-diacylglycerol (1-18:1, 2-16:1) + L-serine -> 2 H+ + CMP + phosphatidyl-L-serine (1-18:1, 2-16:1)  (endoplasmic reticulum membrane)
   Genes: CHO1 [YER026C]
   Evidence: PMID 22345606
   Note: model.S(1281,1141) curated (PR #222)

23. CDP-diacylglycerol synthase (1-16:0, 2-18:1), ER membrane, EC 2.7.7.41
   H+ + phosphatidate (1-16:0, 2-18:1) + CTP <-> diphosphate + CDP-diacylglycerol (1-16:0, 2-18:1)  (endoplasmic reticulum membrane)
   Genes: CDS1 [YBR029C]
   Evidence: PMID 22345606

24. PS synthase (1-16:0, 2-18:1), ER membrane, EC 2.7.8.8
   CDP-diacylglycerol (1-16:0, 2-18:1) + L-serine -> 2 H+ + CMP + phosphatidyl-L-serine (1-16:0, 2-18:1)  (endoplasmic reticulum membrane)
   Genes: CHO1 [YER026C]
   Evidence: PMID 22345606
   Note: model.S(1281,1142) curated (PR #222)

25. CDP-diacylglycerol synthase (1-16:1, 2-18:1), ER membrane, EC 2.7.7.41
   H+ + phosphatidate (1-16:1, 2-18:1) + CTP <-> diphosphate + CDP-diacylglycerol (1-16:1, 2-18:1)  (endoplasmic reticulum membrane)
   Genes: CDS1 [YBR029C]
   Evidence: PMID 22345606

26. PS synthase (1-16:1, 2-18:1), ER membrane, EC 2.7.8.8
   CDP-diacylglycerol (1-16:1, 2-18:1) + L-serine -> 2 H+ + CMP + phosphatidyl-L-serine (1-16:1, 2-18:1)  (endoplasmic reticulum membrane)
   Genes: CHO1 [YER026C]
   Evidence: PMID 22345606
   Note: model.S(1281,1143) curated (PR #222)

27. CDP-diacylglycerol synthase (1-18:0, 2-18:1), ER membrane, EC 2.7.7.41
   H+ + phosphatidate (1-18:0, 2-18:1) + CTP <-> diphosphate + CDP-diacylglycerol (1-18:0, 2-18:1)  (endoplasmic reticulum membrane)
   Genes: CDS1 [YBR029C]
   Evidence: PMID 22345606

28. PS synthase (1-18:0, 2-18:1), ER membrane, EC 2.7.8.8
   CDP-diacylglycerol (1-18:0, 2-18:1) + L-serine -> 2 H+ + CMP + phosphatidyl-L-serine (1-18:0, 2-18:1)  (endoplasmic reticulum membrane)
   Genes: CHO1 [YER026C]
   Evidence: PMID 22345606
   Note: model.S(1281,1144) curated (PR #222)

29. CDP-diacylglycerol synthase (1-18:1, 2-18:1), ER membrane, EC 2.7.7.41
   H+ + phosphatidate (1-18:1, 2-18:1) + CTP <-> diphosphate + CDP-diacylglycerol (1-18:1, 2-18:1)  (endoplasmic reticulum membrane)
   Genes: CDS1 [YBR029C]
   Evidence: PMID 22345606

30. PS synthase (1-18:1, 2-18:1), ER membrane, EC 2.7.8.8
   CDP-diacylglycerol (1-18:1, 2-18:1) + L-serine -> 2 H+ + CMP + phosphatidyl-L-serine (1-18:1, 2-18:1)  (endoplasmic reticulum membrane)
   Genes: CHO1 [YER026C]
   Evidence: PMID 22345606
   Note: model.S(1281,1145) curated (PR #222)

31. CDP-diacylglycerol synthase (1-16:0, 2-16:1), mitochondrial membrane, EC 2.7.7.41
   phosphatidate (1-16:0, 2-16:1) + CTP + H+ <-> diphosphate + CDP-diacylglycerol (1-16:0, 2-16:1)  (mitochondrial membrane)
   Genes: CDS1 [YBR029C]
   Evidence: PMID 22345606

32. phosphatidylglycerolphosphate synthase (1-16:0, 2-16:1), mitochondrial membrane, EC 2.7.8.5
   CDP-diacylglycerol (1-16:0, 2-16:1) + glycerol 3-phosphate -> CMP + 3-(3-sn-phosphatidyl)-sn-glycerol 1-phosphate (1-16:0, 2-16:1)  (mitochondrial membrane)
   Genes: PGS1 [YCL004W]
   Evidence: PMID 22345606
   Note: model.S(1588,1228) curated (PR #222)

33. CL synthase (1-16:0, 2-16:1, 3-16:0, 4-16:1), mitochondrial membrane, EC 2.7.8.41
   CDP-diacylglycerol (1-16:0, 2-16:1) + phosphatidylglycerol (1-16:0, 2-16:1) -> 2 H+ + CMP + cardiolipin (1-16:0, 2-16:1, 3-16:0, 4-16:1)  (mitochondrial membrane)
   Genes: CRD1 [YDL142C]
   Evidence: PMID 22345606
   Note: model.S(1588,1240) curated (PR #222)

34. CL synthase (1-16:0, 2-16:1, 3-16:1, 4-16:1), mitochondrial membrane, EC 2.7.8.41
   CDP-diacylglycerol (1-16:0, 2-16:1) + phosphatidylglycerol (1-16:1, 2-16:1) -> 2 H+ + CMP + cardiolipin (1-16:0, 2-16:1, 3-16:1, 4-16:1)  (mitochondrial membrane)
   Genes: CRD1 [YDL142C]
   Evidence: PMID 22345606
   Note: model.S(1588,1241) curated (PR #222)

35. CL (1-16:0, 2-16:1, 3-16:1, 4-16:1) phospholipase (1-position), mitochondrial membrane, EC 3.5.1.-
   H2O + cardiolipin (1-16:0, 2-16:1, 3-16:1, 4-16:1) -> H+ + palmitate + monolysocardiolipin (2-16:1, 3-16:1, 4-16:1)  (mitochondrial membrane)
   Genes: CLD1 [YGR110W]
   Evidence: PMID 22345606

36. MLCL (2-16:1, 3-16:1, 4-16:1):PC (1-16:0, 2-16:1) acyltransferase, mitochondrial membrane, EC 2.3.1.23
   monolysocardiolipin (2-16:1, 3-16:1, 4-16:1) + phosphatidylcholine (1-16:0, 2-16:1) <-> cardiolipin (1-16:1, 2-16:1, 3-16:1, 4-16:1) + 1-acylglycerophosphocholine (16:0)  (mitochondrial membrane)
   Genes: TAZ1 [YPR140W]
   Evidence: PMID 22345606

37. MLCL (2-16:1, 3-16:1, 4-16:1):PC (1-16:1, 2-16:1) acyltransferase, mitochondrial membrane, EC 2.3.1.23
   monolysocardiolipin (2-16:1, 3-16:1, 4-16:1) + phosphatidylcholine (1-16:1, 2-16:1) <-> cardiolipin (1-16:1, 2-16:1, 3-16:1, 4-16:1) + 1-acylglycerophosphocholine (16:1)  (mitochondrial membrane)
   Genes: TAZ1 [YPR140W]
   Evidence: PMID 22345606

38. MLCL (2-16:1, 3-16:1, 4-16:1):PC (1-18:0, 2-16:1) acyltransferase, mitochondrial membrane, EC 2.3.1.23
   monolysocardiolipin (2-16:1, 3-16:1, 4-16:1) + phosphatidylcholine (1-18:0, 2-16:1) <-> cardiolipin (1-16:1, 2-16:1, 3-16:1, 4-16:1) + 1-acylglycerophosphocholine (18:0)  (mitochondrial membrane)
   Genes: TAZ1 [YPR140W]
   Evidence: PMID 22345606

39. MLCL (2-16:1, 3-16:1, 4-16:1):PC (1-18:1, 2-16:1) acyltransferase, mitochondrial membrane, EC 2.3.1.23
   monolysocardiolipin (2-16:1, 3-16:1, 4-16:1) + phosphatidylcholine (1-18:1, 2-16:1) <-> cardiolipin (1-16:1, 2-16:1, 3-16:1, 4-16:1) + 1-acylglycerophosphocholine (18:1)  (mitochondrial membrane)
   Genes: TAZ1 [YPR140W]
   Evidence: PMID 22345606

40. MLCL (1-16:1, 2-16:1, 4-16:1):PC (1-16:0, 2-16:1) acyltransferase, mitochondrial membrane, EC 2.3.1.23
   monolysocardiolipin (1-16:1, 2-16:1, 4-16:1) + phosphatidylcholine (1-16:0, 2-16:1) <-> cardiolipin (1-16:1, 2-16:1, 3-16:1, 4-16:1) + 1-acylglycerophosphocholine (16:0)  (mitochondrial membrane)
   Genes: TAZ1 [YPR140W]
   Evidence: PMID 22345606

41. MLCL (1-16:1, 2-16:1, 4-16:1):PC (1-16:1, 2-16:1) acyltransferase, mitochondrial membrane, EC 2.3.1.23
   monolysocardiolipin (1-16:1, 2-16:1, 4-16:1) + phosphatidylcholine (1-16:1, 2-16:1) <-> cardiolipin (1-16:1, 2-16:1, 3-16:1, 4-16:1) + 1-acylglycerophosphocholine (16:1)  (mitochondrial membrane)
   Genes: TAZ1 [YPR140W]
   Evidence: PMID 22345606

42. MLCL (1-16:1, 2-16:1, 4-16:1):PC (1-18:0, 2-16:1) acyltransferase, mitochondrial membrane, EC 2.3.1.23
   monolysocardiolipin (1-16:1, 2-16:1, 4-16:1) + phosphatidylcholine (1-18:0, 2-16:1) <-> cardiolipin (1-16:1, 2-16:1, 3-16:1, 4-16:1) + 1-acylglycerophosphocholine (18:0)  (mitochondrial membrane)
   Genes: TAZ1 [YPR140W]
   Evidence: PMID 22345606

43. MLCL (1-16:1, 2-16:1, 4-16:1):PC (1-18:1, 2-16:1) acyltransferase, mitochondrial membrane, EC 2.3.1.23
   monolysocardiolipin (1-16:1, 2-16:1, 4-16:1) + phosphatidylcholine (1-18:1, 2-16:1) <-> cardiolipin (1-16:1, 2-16:1, 3-16:1, 4-16:1) + 1-acylglycerophosphocholine (18:1)  (mitochondrial membrane)
   Genes: TAZ1 [YPR140W]
   Evidence: PMID 22345606

44. MLCL (2-16:1, 3-16:0, 4-16:1):PC (1-18:1, 2-16:1) acyltransferase, mitochondrial membrane, EC 2.3.1.23
   monolysocardiolipin (2-16:1, 3-16:0, 4-16:1) + phosphatidylcholine (1-18:1, 2-16:1) <-> cardiolipin (1-16:1, 2-16:1, 3-16:0, 4-16:1) + 1-acylglycerophosphocholine (18:1)  (mitochondrial membrane)
   Genes: TAZ1 [YPR140W]
   Evidence: PMID 22345606

45. CL (1-16:1, 2-16:1, 3-16:0, 4-16:1) phospholipase (3-position), mitochondrial membrane, EC 3.5.1.-
   H2O + cardiolipin (1-16:1, 2-16:1, 3-16:0, 4-16:1) -> H+ + palmitate + monolysocardiolipin (1-16:1, 2-16:1, 4-16:1)  (mitochondrial membrane)
   Genes: CLD1 [YGR110W]
   Evidence: PMID 22345606

46. MLCL (1-16:1, 2-16:1, 4-16:1):PC (1-16:0, 2-18:1) acyltransferase, mitochondrial membrane, EC 2.3.1.23
   monolysocardiolipin (1-16:1, 2-16:1, 4-16:1) + phosphatidylcholine (1-16:0, 2-18:1) <-> cardiolipin (1-16:1, 2-16:1, 3-18:1, 4-16:1) + 1-acylglycerophosphocholine (16:0)  (mitochondrial membrane)
   Genes: TAZ1 [YPR140W]
   Evidence: PMID 22345606

47. MLCL (2-16:1, 3-18:1, 4-16:1):PC (1-16:0, 2-16:1) acyltransferase, mitochondrial membrane, EC 2.3.1.23
   monolysocardiolipin (2-16:1, 3-18:1, 4-16:1) + phosphatidylcholine (1-16:0, 2-16:1) <-> cardiolipin (1-16:1, 2-16:1, 3-18:1, 4-16:1) + 1-acylglycerophosphocholine (16:0)  (mitochondrial membrane)
   Genes: TAZ1 [YPR140W]
   Evidence: PMID 22345606

48. MLCL (2-16:1, 3-18:1, 4-16:1):PC (1-16:1, 2-16:1) acyltransferase, mitochondrial membrane, EC 2.3.1.23
   monolysocardiolipin (2-16:1, 3-18:1, 4-16:1) + phosphatidylcholine (1-16:1, 2-16:1) <-> cardiolipin (1-16:1, 2-16:1, 3-18:1, 4-16:1) + 1-acylglycerophosphocholine (16:1)  (mitochondrial membrane)
   Genes: TAZ1 [YPR140W]
   Evidence: PMID 22345606

49. MLCL (2-16:1, 3-18:1, 4-16:1):PC (1-18:0, 2-16:1) acyltransferase, mitochondrial membrane, EC 2.3.1.23
   monolysocardiolipin (2-16:1, 3-18:1, 4-16:1) + phosphatidylcholine (1-18:0, 2-16:1) <-> cardiolipin (1-16:1, 2-16:1, 3-18:1, 4-16:1) + 1-acylglycerophosphocholine (18:0)  (mitochondrial membrane)
   Genes: TAZ1 [YPR140W]
   Evidence: PMID 22345606

50. MLCL (2-16:1, 3-18:1, 4-16:1):PC (1-18:1, 2-16:1) acyltransferase, mitochondrial membrane, EC 2.3.1.23
   monolysocardiolipin (2-16:1, 3-18:1, 4-16:1) + phosphatidylcholine (1-18:1, 2-16:1) <-> cardiolipin (1-16:1, 2-16:1, 3-18:1, 4-16:1) + 1-acylglycerophosphocholine (18:1)  (mitochondrial membrane)
   Genes: TAZ1 [YPR140W]
   Evidence: PMID 22345606

51. MLCL (1-16:1, 2-16:1, 4-16:1):PC (1-16:1, 2-18:1) acyltransferase, mitochondrial membrane, EC 2.3.1.23
   monolysocardiolipin (1-16:1, 2-16:1, 4-16:1) + phosphatidylcholine (1-16:1, 2-18:1) <-> cardiolipin (1-16:1, 2-16:1, 3-18:1, 4-16:1) + 1-acylglycerophosphocholine (16:1)  (mitochondrial membrane)
   Genes: TAZ1 [YPR140W]
   Evidence: PMID 22345606

52. MLCL (1-16:1, 2-16:1, 4-16:1):PC (1-18:0, 2-18:1) acyltransferase, mitochondrial membrane, EC 2.3.1.23
   monolysocardiolipin (1-16:1, 2-16:1, 4-16:1) + phosphatidylcholine (1-18:0, 2-18:1) <-> cardiolipin (1-16:1, 2-16:1, 3-18:1, 4-16:1) + 1-acylglycerophosphocholine (18:0)  (mitochondrial membrane)
   Genes: TAZ1 [YPR140W]
   Evidence: PMID 22345606

53. MLCL (1-16:1, 2-16:1, 4-16:1):PC (1-18:1, 2-18:1) acyltransferase, mitochondrial membrane, EC 2.3.1.23
   monolysocardiolipin (1-16:1, 2-16:1, 4-16:1) + phosphatidylcholine (1-18:1, 2-18:1) <-> cardiolipin (1-16:1, 2-16:1, 3-18:1, 4-16:1) + 1-acylglycerophosphocholine (18:1)  (mitochondrial membrane)
   Genes: TAZ1 [YPR140W]
   Evidence: PMID 22345606

54. MLCL (2-16:1, 3-16:0, 4-16:1):PC (1-18:1, 2-18:1) acyltransferase, mitochondrial membrane, EC 2.3.1.23
   monolysocardiolipin (2-16:1, 3-16:0, 4-16:1) + phosphatidylcholine (1-18:1, 2-18:1) <-> cardiolipin (1-18:1, 2-16:1, 3-16:0, 4-16:1) + 1-acylglycerophosphocholine (18:1)  (mitochondrial membrane)
   Genes: TAZ1 [YPR140W]
   Evidence: PMID 22345606

55. MLCL (2-16:1, 3-16:0, 4-16:1):PC (1-16:0, 2-18:1) acyltransferase, mitochondrial membrane, EC 2.3.1.23
   monolysocardiolipin (2-16:1, 3-16:0, 4-16:1) + phosphatidylcholine (1-16:0, 2-18:1) <-> cardiolipin (1-18:1, 2-16:1, 3-16:0, 4-16:1) + 1-acylglycerophosphocholine (16:0)  (mitochondrial membrane)
   Genes: TAZ1 [YPR140W]
   Evidence: PMID 22345606

56. MLCL (2-16:1, 3-16:0, 4-16:1):PC (1-16:1, 2-18:1) acyltransferase, mitochondrial membrane, EC 2.3.1.23
   monolysocardiolipin (2-16:1, 3-16:0, 4-16:1) + phosphatidylcholine (1-16:1, 2-18:1) <-> cardiolipin (1-18:1, 2-16:1, 3-16:0, 4-16:1) + 1-acylglycerophosphocholine (16:1)  (mitochondrial membrane)
   Genes: TAZ1 [YPR140W]
   Evidence: PMID 22345606

57. MLCL (2-16:1, 3-16:0, 4-16:1):PC (1-18:0, 2-18:1) acyltransferase, mitochondrial membrane, EC 2.3.1.23
   monolysocardiolipin (2-16:1, 3-16:0, 4-16:1) + phosphatidylcholine (1-18:0, 2-18:1) <-> cardiolipin (1-18:1, 2-16:1, 3-16:0, 4-16:1) + 1-acylglycerophosphocholine (18:0)  (mitochondrial membrane)
   Genes: TAZ1 [YPR140W]
   Evidence: PMID 22345606

58. MLCL (2-16:1, 3-16:0, 4-16:1):PC (1-18:0, 2-16:1) acyltransferase, mitochondrial membrane, EC 2.3.1.23
   monolysocardiolipin (2-16:1, 3-16:0, 4-16:1) + phosphatidylcholine (1-18:0, 2-16:1) <-> cardiolipin (1-16:1, 2-16:1, 3-16:0, 4-16:1) + 1-acylglycerophosphocholine (18:0)  (mitochondrial membrane)
   Genes: TAZ1 [YPR140W]
   Evidence: PMID 22345606

59. MLCL (2-16:1, 3-16:0, 4-16:1):PC (1-16:0, 2-16:1) acyltransferase, mitochondrial membrane, EC 2.3.1.23
   monolysocardiolipin (2-16:1, 3-16:0, 4-16:1) + phosphatidylcholine (1-16:0, 2-16:1) <-> cardiolipin (1-16:1, 2-16:1, 3-16:0, 4-16:1) + 1-acylglycerophosphocholine (16:0)  (mitochondrial membrane)
   Genes: TAZ1 [YPR140W]
   Evidence: PMID 22345606

60. MLCL (2-16:1, 3-16:0, 4-16:1):PC (1-16:1, 2-16:1) acyltransferase, mitochondrial membrane, EC 2.3.1.23
   monolysocardiolipin (2-16:1, 3-16:0, 4-16:1) + phosphatidylcholine (1-16:1, 2-16:1) <-> cardiolipin (1-16:1, 2-16:1, 3-16:0, 4-16:1) + 1-acylglycerophosphocholine (16:1)  (mitochondrial membrane)
   Genes: TAZ1 [YPR140W]
   Evidence: PMID 22345606

61. MLCL (2-16:1, 3-16:1, 4-16:1):PC (1-16:1, 2-18:1) acyltransferase, mitochondrial membrane, EC 2.3.1.23
   monolysocardiolipin (2-16:1, 3-16:1, 4-16:1) + phosphatidylcholine (1-16:1, 2-18:1) <-> cardiolipin (1-18:1, 2-16:1, 3-16:1, 4-16:1) + 1-acylglycerophosphocholine (16:1)  (mitochondrial membrane)
   Genes: TAZ1 [YPR140W]
   Evidence: PMID 22345606

62. MLCL (2-16:1, 3-16:1, 4-16:1):PC (1-16:0, 2-18:1) acyltransferase, mitochondrial membrane, EC 2.3.1.23
   monolysocardiolipin (2-16:1, 3-16:1, 4-16:1) + phosphatidylcholine (1-16:0, 2-18:1) <-> cardiolipin (1-18:1, 2-16:1, 3-16:1, 4-16:1) + 1-acylglycerophosphocholine (16:0)  (mitochondrial membrane)
   Genes: TAZ1 [YPR140W]
   Evidence: PMID 22345606

63. MLCL (2-16:1, 3-16:1, 4-16:1):PC (1-18:0, 2-18:1) acyltransferase, mitochondrial membrane, EC 2.3.1.23
   monolysocardiolipin (2-16:1, 3-16:1, 4-16:1) + phosphatidylcholine (1-18:0, 2-18:1) <-> cardiolipin (1-18:1, 2-16:1, 3-16:1, 4-16:1) + 1-acylglycerophosphocholine (18:0)  (mitochondrial membrane)
   Genes: TAZ1 [YPR140W]
   Evidence: PMID 22345606

64. MLCL (2-16:1, 3-16:1, 4-16:1):PC (1-18:1, 2-18:1) acyltransferase, mitochondrial membrane, EC 2.3.1.23
   monolysocardiolipin (2-16:1, 3-16:1, 4-16:1) + phosphatidylcholine (1-18:1, 2-18:1) <-> cardiolipin (1-18:1, 2-16:1, 3-16:1, 4-16:1) + 1-acylglycerophosphocholine (18:1)  (mitochondrial membrane)
   Genes: TAZ1 [YPR140W]
   Evidence: PMID 22345606

65. MLCL (1-18:1, 2-16:1, 4-16:1):PC (1-16:0, 2-16:1) acyltransferase, mitochondrial membrane, EC 2.3.1.23
   monolysocardiolipin (1-18:1, 2-16:1, 4-16:1) + phosphatidylcholine (1-16:0, 2-16:1) <-> cardiolipin (1-18:1, 2-16:1, 3-16:1, 4-16:1) + 1-acylglycerophosphocholine (16:0)  (mitochondrial membrane)
   Genes: TAZ1 [YPR140W]
   Evidence: PMID 22345606

66. MLCL (1-18:1, 2-16:1, 4-16:1):PC (1-16:1, 2-16:1) acyltransferase, mitochondrial membrane, EC 2.3.1.23
   monolysocardiolipin (1-18:1, 2-16:1, 4-16:1) + phosphatidylcholine (1-16:1, 2-16:1) <-> cardiolipin (1-18:1, 2-16:1, 3-16:1, 4-16:1) + 1-acylglycerophosphocholine (16:1)  (mitochondrial membrane)
   Genes: TAZ1 [YPR140W]
   Evidence: PMID 22345606

67. MLCL (1-18:1, 2-16:1, 4-16:1):PC (1-18:0, 2-16:1) acyltransferase, mitochondrial membrane, EC 2.3.1.23
   monolysocardiolipin (1-18:1, 2-16:1, 4-16:1) + phosphatidylcholine (1-18:0, 2-16:1) <-> cardiolipin (1-18:1, 2-16:1, 3-16:1, 4-16:1) + 1-acylglycerophosphocholine (18:0)  (mitochondrial membrane)
   Genes: TAZ1 [YPR140W]
   Evidence: PMID 22345606

68. MLCL (1-18:1, 2-16:1, 4-16:1):PC (1-18:1, 2-16:1) acyltransferase, mitochondrial membrane, EC 2.3.1.23
   monolysocardiolipin (1-18:1, 2-16:1, 4-16:1) + phosphatidylcholine (1-18:1, 2-16:1) <-> cardiolipin (1-18:1, 2-16:1, 3-16:1, 4-16:1) + 1-acylglycerophosphocholine (18:1)  (mitochondrial membrane)
   Genes: TAZ1 [YPR140W]
   Evidence: PMID 22345606

69. MLCL (2-16:1, 3-18:0, 4-16:1):PC (1-18:1, 2-16:1) acyltransferase, mitochondrial membrane, EC 2.3.1.23
   monolysocardiolipin (2-16:1, 3-18:0, 4-16:1) + phosphatidylcholine (1-18:1, 2-16:1) <-> cardiolipin (1-16:1, 2-16:1, 3-18:0, 4-16:1) + 1-acylglycerophosphocholine (18:1)  (mitochondrial membrane)
   Genes: TAZ1 [YPR140W]
   Evidence: PMID 22345606

70. MLCL (2-16:1, 3-18:0, 4-16:1):PC (1-16:0, 2-16:1) acyltransferase, mitochondrial membrane, EC 2.3.1.23
   monolysocardiolipin (2-16:1, 3-18:0, 4-16:1) + phosphatidylcholine (1-16:0, 2-16:1) <-> cardiolipin (1-16:1, 2-16:1, 3-18:0, 4-16:1) + 1-acylglycerophosphocholine (16:0)  (mitochondrial membrane)
   Genes: TAZ1 [YPR140W]
   Evidence: PMID 22345606

71. MLCL (2-16:1, 3-18:0, 4-16:1):PC (1-16:1, 2-16:1) acyltransferase, mitochondrial membrane, EC 2.3.1.23
   monolysocardiolipin (2-16:1, 3-18:0, 4-16:1) + phosphatidylcholine (1-16:1, 2-16:1) <-> cardiolipin (1-16:1, 2-16:1, 3-18:0, 4-16:1) + 1-acylglycerophosphocholine (16:1)  (mitochondrial membrane)
   Genes: TAZ1 [YPR140W]
   Evidence: PMID 22345606

72. MLCL (2-16:1, 3-18:0, 4-16:1):PC (1-18:0, 2-16:1) acyltransferase, mitochondrial membrane, EC 2.3.1.23
   monolysocardiolipin (2-16:1, 3-18:0, 4-16:1) + phosphatidylcholine (1-18:0, 2-16:1) <-> cardiolipin (1-16:1, 2-16:1, 3-18:0, 4-16:1) + 1-acylglycerophosphocholine (18:0)  (mitochondrial membrane)
   Genes: TAZ1 [YPR140W]
   Evidence: PMID 22345606

73. MLCL (2-16:1, 3-18:0, 4-16:1):PC (1-18:0, 2-18:1) acyltransferase, mitochondrial membrane, EC 2.3.1.23
   monolysocardiolipin (2-16:1, 3-18:0, 4-16:1) + phosphatidylcholine (1-18:0, 2-18:1) <-> cardiolipin (1-18:1, 2-16:1, 3-18:0, 4-16:1) + 1-acylglycerophosphocholine (18:0)  (mitochondrial membrane)
   Genes: TAZ1 [YPR140W]
   Evidence: PMID 22345606

74. MLCL (2-16:1, 3-18:0, 4-16:1):PC (1-16:0, 2-18:1) acyltransferase, mitochondrial membrane, EC 2.3.1.23
   monolysocardiolipin (2-16:1, 3-18:0, 4-16:1) + phosphatidylcholine (1-16:0, 2-18:1) <-> cardiolipin (1-18:1, 2-16:1, 3-18:0, 4-16:1) + 1-acylglycerophosphocholine (16:0)  (mitochondrial membrane)
   Genes: TAZ1 [YPR140W]
   Evidence: PMID 22345606

75. MLCL (2-16:1, 3-18:0, 4-16:1):PC (1-16:1, 2-18:1) acyltransferase, mitochondrial membrane, EC 2.3.1.23
   monolysocardiolipin (2-16:1, 3-18:0, 4-16:1) + phosphatidylcholine (1-16:1, 2-18:1) <-> cardiolipin (1-18:1, 2-16:1, 3-18:0, 4-16:1) + 1-acylglycerophosphocholine (16:1)  (mitochondrial membrane)
   Genes: TAZ1 [YPR140W]
   Evidence: PMID 22345606

76. MLCL (2-16:1, 3-18:0, 4-16:1):PC (1-18:1, 2-18:1) acyltransferase, mitochondrial membrane, EC 2.3.1.23
   monolysocardiolipin (2-16:1, 3-18:0, 4-16:1) + phosphatidylcholine (1-18:1, 2-18:1) <-> cardiolipin (1-18:1, 2-16:1, 3-18:0, 4-16:1) + 1-acylglycerophosphocholine (18:1)  (mitochondrial membrane)
   Genes: TAZ1 [YPR140W]
   Evidence: PMID 22345606

77. MLCL (2-16:1, 3-18:1, 4-16:1):PC (1-18:1, 2-18:1) acyltransferase, mitochondrial membrane, EC 2.3.1.23
   monolysocardiolipin (2-16:1, 3-18:1, 4-16:1) + phosphatidylcholine (1-18:1, 2-18:1) <-> cardiolipin (1-18:1, 2-16:1, 3-18:1, 4-16:1) + 1-acylglycerophosphocholine (18:1)  (mitochondrial membrane)
   Genes: TAZ1 [YPR140W]
   Evidence: PMID 22345606

78. MLCL (2-16:1, 3-18:1, 4-16:1):PC (1-16:0, 2-18:1) acyltransferase, mitochondrial membrane, EC 2.3.1.23
   monolysocardiolipin (2-16:1, 3-18:1, 4-16:1) + phosphatidylcholine (1-16:0, 2-18:1) <-> cardiolipin (1-18:1, 2-16:1, 3-18:1, 4-16:1) + 1-acylglycerophosphocholine (16:0)  (mitochondrial membrane)
   Genes: TAZ1 [YPR140W]
   Evidence: PMID 22345606

79. MLCL (2-16:1, 3-18:1, 4-16:1):PC (1-16:1, 2-18:1) acyltransferase, mitochondrial membrane, EC 2.3.1.23
   monolysocardiolipin (2-16:1, 3-18:1, 4-16:1) + phosphatidylcholine (1-16:1, 2-18:1) <-> cardiolipin (1-18:1, 2-16:1, 3-18:1, 4-16:1) + 1-acylglycerophosphocholine (16:1)  (mitochondrial membrane)
   Genes: TAZ1 [YPR140W]
   Evidence: PMID 22345606

80. MLCL (2-16:1, 3-18:1, 4-16:1):PC (1-18:0, 2-18:1) acyltransferase, mitochondrial membrane, EC 2.3.1.23
   monolysocardiolipin (2-16:1, 3-18:1, 4-16:1) + phosphatidylcholine (1-18:0, 2-18:1) <-> cardiolipin (1-18:1, 2-16:1, 3-18:1, 4-16:1) + 1-acylglycerophosphocholine (18:0)  (mitochondrial membrane)
   Genes: TAZ1 [YPR140W]
   Evidence: PMID 22345606

81. MLCL (1-18:1, 2-16:1, 4-16:1):PC (1-16:0, 2-18:1) acyltransferase, mitochondrial membrane, EC 2.3.1.23
   monolysocardiolipin (1-18:1, 2-16:1, 4-16:1) + phosphatidylcholine (1-16:0, 2-18:1) <-> cardiolipin (1-18:1, 2-16:1, 3-18:1, 4-16:1) + 1-acylglycerophosphocholine (16:0)  (mitochondrial membrane)
   Genes: TAZ1 [YPR140W]
   Evidence: PMID 22345606

82. MLCL (1-18:1, 2-16:1, 4-16:1):PC (1-16:1, 2-18:1) acyltransferase, mitochondrial membrane, EC 2.3.1.23
   monolysocardiolipin (1-18:1, 2-16:1, 4-16:1) + phosphatidylcholine (1-16:1, 2-18:1) <-> cardiolipin (1-18:1, 2-16:1, 3-18:1, 4-16:1) + 1-acylglycerophosphocholine (16:1)  (mitochondrial membrane)
   Genes: TAZ1 [YPR140W]
   Evidence: PMID 22345606

83. MLCL (1-18:1, 2-16:1, 4-16:1):PC (1-18:0, 2-18:1) acyltransferase, mitochondrial membrane, EC 2.3.1.23
   monolysocardiolipin (1-18:1, 2-16:1, 4-16:1) + phosphatidylcholine (1-18:0, 2-18:1) <-> cardiolipin (1-18:1, 2-16:1, 3-18:1, 4-16:1) + 1-acylglycerophosphocholine (18:0)  (mitochondrial membrane)
   Genes: TAZ1 [YPR140W]
   Evidence: PMID 22345606

84. MLCL (1-18:1, 2-16:1, 4-16:1):PC (1-18:1, 2-18:1) acyltransferase, mitochondrial membrane, EC 2.3.1.23
   monolysocardiolipin (1-18:1, 2-16:1, 4-16:1) + phosphatidylcholine (1-18:1, 2-18:1) <-> cardiolipin (1-18:1, 2-16:1, 3-18:1, 4-16:1) + 1-acylglycerophosphocholine (18:1)  (mitochondrial membrane)
   Genes: TAZ1 [YPR140W]
   Evidence: PMID 22345606

85. MLCL (2-16:1, 3-16:0, 4-18:1):PC (1-18:1, 2-16:1) acyltransferase, mitochondrial membrane, EC 2.3.1.23
   monolysocardiolipin (2-16:1, 3-16:0, 4-18:1) + phosphatidylcholine (1-18:1, 2-16:1) <-> cardiolipin (1-16:1, 2-16:1, 3-16:0, 4-18:1) + 1-acylglycerophosphocholine (18:1)  (mitochondrial membrane)
   Genes: TAZ1 [YPR140W]
   Evidence: PMID 22345606

86. MLCL (2-16:1, 3-16:0, 4-18:1):PC (1-16:0, 2-16:1) acyltransferase, mitochondrial membrane, EC 2.3.1.23
   monolysocardiolipin (2-16:1, 3-16:0, 4-18:1) + phosphatidylcholine (1-16:0, 2-16:1) <-> cardiolipin (1-16:1, 2-16:1, 3-16:0, 4-18:1) + 1-acylglycerophosphocholine (16:0)  (mitochondrial membrane)
   Genes: TAZ1 [YPR140W]
   Evidence: PMID 22345606

87. MLCL (2-16:1, 3-16:0, 4-18:1):PC (1-16:1, 2-16:1) acyltransferase, mitochondrial membrane, EC 2.3.1.23
   monolysocardiolipin (2-16:1, 3-16:0, 4-18:1) + phosphatidylcholine (1-16:1, 2-16:1) <-> cardiolipin (1-16:1, 2-16:1, 3-16:0, 4-18:1) + 1-acylglycerophosphocholine (16:1)  (mitochondrial membrane)
   Genes: TAZ1 [YPR140W]
   Evidence: PMID 22345606

88. MLCL (2-16:1, 3-16:0, 4-18:1):PC (1-18:0, 2-16:1) acyltransferase, mitochondrial membrane, EC 2.3.1.23
   monolysocardiolipin (2-16:1, 3-16:0, 4-18:1) + phosphatidylcholine (1-18:0, 2-16:1) <-> cardiolipin (1-16:1, 2-16:1, 3-16:0, 4-18:1) + 1-acylglycerophosphocholine (18:0)  (mitochondrial membrane)
   Genes: TAZ1 [YPR140W]
   Evidence: PMID 22345606

89. MLCL (2-16:1, 3-16:0, 4-18:1):PC (1-18:0, 2-18:1) acyltransferase, mitochondrial membrane, EC 2.3.1.23
   monolysocardiolipin (2-16:1, 3-16:0, 4-18:1) + phosphatidylcholine (1-18:0, 2-18:1) <-> cardiolipin (1-18:1, 2-16:1, 3-16:0, 4-18:1) + 1-acylglycerophosphocholine (18:0)  (mitochondrial membrane)
   Genes: TAZ1 [YPR140W]
   Evidence: PMID 22345606

90. MLCL (2-16:1, 3-16:0, 4-18:1):PC (1-16:0, 2-18:1) acyltransferase, mitochondrial membrane, EC 2.3.1.23
   monolysocardiolipin (2-16:1, 3-16:0, 4-18:1) + phosphatidylcholine (1-16:0, 2-18:1) <-> cardiolipin (1-18:1, 2-16:1, 3-16:0, 4-18:1) + 1-acylglycerophosphocholine (16:0)  (mitochondrial membrane)
   Genes: TAZ1 [YPR140W]
   Evidence: PMID 22345606

91. MLCL (2-16:1, 3-16:0, 4-18:1):PC (1-16:1, 2-18:1) acyltransferase, mitochondrial membrane, EC 2.3.1.23
   monolysocardiolipin (2-16:1, 3-16:0, 4-18:1) + phosphatidylcholine (1-16:1, 2-18:1) <-> cardiolipin (1-18:1, 2-16:1, 3-16:0, 4-18:1) + 1-acylglycerophosphocholine (16:1)  (mitochondrial membrane)
   Genes: TAZ1 [YPR140W]
   Evidence: PMID 22345606

92. MLCL (2-16:1, 3-16:0, 4-18:1):PC (1-18:1, 2-18:1) acyltransferase, mitochondrial membrane, EC 2.3.1.23
   monolysocardiolipin (2-16:1, 3-16:0, 4-18:1) + phosphatidylcholine (1-18:1, 2-18:1) <-> cardiolipin (1-18:1, 2-16:1, 3-16:0, 4-18:1) + 1-acylglycerophosphocholine (18:1)  (mitochondrial membrane)
   Genes: TAZ1 [YPR140W]
   Evidence: PMID 22345606